One subsystem of Path2Models BMID000000141347, a genome-scale metabolic model of Idiomarina loihiensis (strain ATCC BAA-735 / DSM 15497 / L2-TR): 12 reactions and 7 genes.
The model assigns no subsystems; reactions are grouped by the KEGG pathway of their KEGG reaction, so a group may be only a fragment of its pathway. Arrows are two-way because the pipeline did not curate directions.

- 2,3-dihydroxy-3-methylbutanoate ⇌ H2O + 3-methyl-2-oxobutanoate in the intracellular. 2,3-Dihydroxy-3-methylbutanoate hydro-lyase (EC 4.2.1.9), no gene assigned.
- 3-methyl-2-oxobutanoate + L-glutamate ⇌ L-valine zwitterion + 2-oxoglutarate in the intracellular. L-Valine:2-oxoglutarate aminotransferase (EC 2.6.1.42, 2.6.1.6), encoded by IL_RS07965 or IL_RS06750 or MetaCyc_GI0U_1565_MONOMER.
- 2-oxoglutarate + L-isoleucine zwitterion ⇌ (S)-3-methyl-2-oxovalerate + L-glutamate in the intracellular. L-Isoleucine:2-oxoglutarate aminotransferase (EC 2.6.1.42, 2.6.1.67), encoded by IL_RS07965 or IL_RS06750 or MetaCyc_GI0U_1565_MONOMER.
- H2O + L-isoleucine zwitterion + NAD(+) ⇌ H(+) + NADH(2-) + NH4(+) + (S)-3-methyl-2-oxovalerate in the intracellular. L-Isoleucine:NAD+ oxidoreductase(deaminating) (EC 1.4.1.9), encoded by IL_RS06750 or IL_RS07965.
- H2O + (S)-3-methyl-2-oxovalerate ⇌ (2R,3R)-2,3-dihydroxy-3-methylpentanoate in the intracellular. (R)-2,3-Dihydroxy-3-methylpentanoate hydro-lyase (EC 4.2.1.9), no gene assigned.
- H(+) + NADH(2-) + NH4(+) + 4-methyl-2-oxopentanoate ⇌ L-leucine zwitterion + H2O + NAD(+) in the intracellular. L-leucine:NAD+ oxidoreductase (deaminating) (EC 1.4.1.9), encoded by IL_RS06750 or IL_RS07965 or MetaCyc_GI0U_1323_MONOMER.
- 4-methyl-2-oxopentanoate + L-glutamate ⇌ L-leucine zwitterion + 2-oxoglutarate in the intracellular. L-Leucine:2-oxoglutarate aminotransferase (EC 2.6.1.42, 2.6.1.6, 2.6.1.67), encoded by IL_RS07965 or IL_RS06750 or MetaCyc_GI0U_1565_MONOMER.
- H(+) + NADH(2-) + NH4(+) + 3-methyl-2-oxobutanoate ⇌ L-valine zwitterion + H2O + NAD(+) in the intracellular. L-Valine:NAD+ oxidoreductase(deaminating) (EC 1.4.1.23, 1.4.1.9), encoded by IL_RS06750 or IL_RS07965.
- 3-methyl-2-oxobutanoate + L-alanine zwitterion ⇌ L-valine zwitterion + pyruvate in the intracellular. L-Valine:pyruvate aminotransferase (EC 2.6.1.66), encoded by IL_RS06750 or IL_RS07965.
- H(+) + 2-oxobutanoate + pyruvate ⇌ (S)-2-hydroxy-2-ethyl-3-oxobutanoate + CO(2) in the intracellular. pyruvate:2-oxobutanoate acetaldehydetransferase (decarboxylating) (EC 2.2.1.6, 4.1.3.18), encoded by IL_RS13260 or MetaCyc_GI0U_2601_MONOMER.
- H(+) + 2 pyruvate ⇌ CO(2) + 2-acetyllactate in the intracellular. pyruvate:pyruvate acetaldehydetransferase (decarboxylating) (EC 2.2.1.6, 4.1.3.18), encoded by IL_RS13260 or MetaCyc_GI0U_2601_MONOMER.
- NH4(+) + 2-oxobutanoate ⇌ L-threonine zwitterion in the intracellular. L-threonine ammonia-lyase (2-oxobutanoate-forming) (EC 4.3.1.19), encoded by MetaCyc_GI0U_223_MONOMER.

Subsystem: Valine, leucine and isoleucine biosynthesis